One subsystem of AGORA2 Lactobacillus salivarius NIAS840, a genome-scale metabolic model of Lactobacillus salivarius NIAS840, version 2.01: 52 reactions and 34 genes.
Reactions are grouped by the subsystem they have in other AGORA2 strains.

reaction | equation | compartment | EC | gene rule | PMID
dTDP-4-amino-4,6-dideoxy-D-glucose ammonia-lyase(dTDP-3-oxo-4,6-dideoxy-D-glucose-forming) | dTDP-4-amino-4,6-dideoxy-D-galactose <=> dTDP-3-oxo-4,6-dideoxy-D-glucose + Ammonium | cytoplasm | - | NIAS840_RS01350 or WP_003705143.1 | -
R07384 | CMP + 2 H+ + Plasmenylethanolamine <=> 1-Alkenyl-2-acylglycerol + CDP-ethanolamine(1-) | cytoplasm | - | WP_003700453.1 or NIAS840_RS07235 | -
CDP-glycerol polyglycerophosphate glycerophosphotransferase | N-Acetyl-beta-D-mannosaminyl-1,4-N-acetyl-D- glucosaminyldiphosphoundecaprenol + 45 CDPglycerol <=> 45 CMP + 45 H+ + Prenol-45n teichoic acid | cytoplasm | - | - | -
D-alanine-polyphosphoribitol ligase | 45 D-alanine + 45 ATP + Prenol-45n teichoic acid => 45 AMP + 45 H2O + 45 Diphosphate + Prenol-45n teichoic acid-alanine substituted | cytoplasm | - | (dltC or NIAS840_RS06695) and NIAS840_RS06700 and NIAS840_RS06705 and NIAS840_RS06690 | -
Teichoic acid D-alanine substituted export | Peptidoglycan polymer (n-1 subunits) + Prenol-45n teichoic acid-alanine substituted <=> glycerol teichoic acid (n=45), linked, D-ala substituted + Undecaprenyl phosphate | cytoplasm | - | - | -
UDP-N-acetylglucosamine:undecaprenylphosphate N-acetylglucosamine -1-phosphate transferase | UDP-N-acetyl-alpha-D-glucosamine(2-) + Undecaprenyl phosphate => UMP + Undecaprenyl diphospho N-acetyl-glucosamine | cytoplasm | 2.7.8.33 | NIAS840_RS07835 | -
Minor teichoic acid synthesis (n=30) | H2O + 30 UDP-N-acetyl-D-galactosamine(2-) + 30 UDPglucose <=> minor teichoic acid (acetylgalactosamine glucose phosphate, n=30) + 30 UDP + 30 UMP | cytoplasm | - | - | -
teichuronic acid n=45 unlinked GalNAc-GlcA repeated | 45 UDP-N-acetyl-D-galactosamine(2-) + 45 UDP-D-glucuronate <=> 45 H+ + teichuronic acid (GlcA + GalNac, 45 repeating unit) + 45 UDP + 45 UMP | cytoplasm | - | unknown genes and NIAS840_RS01250 and unknown genes | -
phospho-N-acetylmuramoyl-pentapeptide-transferase (gamma-glutamate) | UDP-N-acetylmuramoyl-L-alanyl-gamma-D-glutamyl-L-lysyl-D-alanyl-D-alanine + Undecaprenyl phosphate => Undecaprenyl-diphospho-N-acetylmuramoyl-L-alanyl-gamma-D-glutamyl-L-lysyl-D-alanyl-D-alanine + UMP | cytoplasm | 2.7.8.13 | NIAS840_RS07235 or WP_003700453.1 | -
UDP-N-acetylglucosamine-N-acetylmuramyl-(pentapeptide)pyrophosphoryl-undecaprenol N-acetylglucosamine transferase | Undecaprenyl-diphospho-N-acetylmuramoyl-L-alanyl-gamma-D-glutamyl-L-lysyl-D-alanyl-D-alanine + UDP-N-acetyl-alpha-D-glucosamine(2-) => H+ + Undecaprenyl-diphospho-N-acetylmuramoyl-(N-acetylglucosamine)-L-alanyl-gamma-D-glutamyl-L-lysyl-D-alanyl-D-alanine + UDP | cytoplasm | 2.4.1.227 | WP_003706448.1 or NIAS840_RS07225 | -
glutamine synthetase (uaaGgla) | ATP + Ammonium + Undecaprenyl-diphospho-N-acetylmuramoyl-(N-acetylglucosamine)-L-alanyl-gamma-D-glutamyl-L-lysyl-D-alanyl-D-alanine => ADP + H+ + phosphate + Undecaprenyl-diphospho-N-acetylmuramoyl-(N-acetylglucosamine)-L-alanyl-D-isoglutaminyl-L-lysyl-D-alanyl-D-alanine | cytoplasm | 6.3.1.2 | NIAS840_RS05140 | -
phospho-N-acetylmuramoyl-pentapeptide-transferase (meso-2,6-diaminopimelate) | Undecaprenyl phosphate + UDP-N-acetylmuramoyl-L-alanyl-D-glutamyl-meso-2,6-diaminopimeloyl-D-alanyl-D-alanine => Undecaprenyl-diphospho-N-acetylmuramoyl-L-alanyl-D-glutamyl-meso-2,6-diaminopimeloyl-D-alanyl-D-alanine + UMP | cytoplasm | 2.7.8.13 | NIAS840_RS07235 or WP_003700453.1 | -
UDP-N-acetylglucosamine-N-acetylmuramyl-(pentapeptide)pyrophosphoryl-undecaprenol N-acetylglucosamine transferase | UDP-N-acetyl-alpha-D-glucosamine(2-) + Undecaprenyl-diphospho-N-acetylmuramoyl-L-alanyl-D-glutamyl-meso-2,6-diaminopimeloyl-D-alanyl-D-alanine => H+ + Undecaprenyl-diphospho-N-acetylmuramoyl-(N-acetylglucosamine)-L-ala-D-glu-meso-2,6-diaminopimeloyl-D-ala-D-ala + UDP | cytoplasm | 2.4.1.227 | WP_003706448.1 or NIAS840_RS07225 | -
glutamine synthetase (uaagmda) | ATP + Ammonium + Undecaprenyl-diphospho-N-acetylmuramoyl-(N-acetylglucosamine)-L-ala-D-glu-meso-2,6-diaminopimeloyl-D-ala-D-ala => ADP + H+ + phosphate + Undecaprenyl-diphospho-N-acetylmuramoyl-(N-acetylglucosamine)-L-alanyl-D-glutaminyl-meso-2,6-diaminopimeloyl-D-alanyl-D-alanine | cytoplasm | 6.3.1.2 | NIAS840_RS05140 | -
Peptidoglycan subunit synthesis | Peptidoglycan polymer (n-1 subunits) + H+ + Undecaprenyl-diphospho-N-acetylmuramoyl-(N-acetylglucosamine)-L-ala-D-glu-meso-2,6-diaminopimeloyl-D-ala-D-ala => Peptidoglycan polymer (n subunits) + CO2 + Undecaprenyl diphosphate | cytoplasm | - | NIAS840_RS06850 or NIAS840_RS04720 | -
undecaprenyl-diphosphatase | H2O + Undecaprenyl diphosphate => H+ + phosphate + Undecaprenyl phosphate | cytoplasm | 3.6.1.27 | - | -
Teichoic acid glucose substituted export | Peptidoglycan polymer (n-1 subunits) + Prenol-45n teichoic acid-glucose substituted <=> glycerol teichoic acid (n=45), linked, glucose substituted + Undecaprenyl phosphate | cytoplasm | - | - | -
Teichoic acid unsubstituted export | Peptidoglycan polymer (n-1 subunits) + Prenol-45n teichoic acid <=> glycerol teichoic acid (n=45), linked, unsubstituted + Undecaprenyl phosphate | cytoplasm | - | - | -
Polyglycerol-phosphate alpha-glucosyltransferase | Prenol-45n teichoic acid + 45 UDPglucose <=> 45 H+ + Prenol-45n teichoic acid-glucose substituted + 45 UDP | cytoplasm | - | - | -
Ethanolamine ammonia-lyase | Ethanolamine => Acetaldehyde + Ammonium | cytoplasm | 4.3.1.7 | WP_003705914.1 or NIAS840_RS04950 | -
glucosamine-1-phosphate N-acetyltransferase | Acetyl-CoA + D-Glucosamine 1-phosphate => N-Acetyl-D-glucosamine 1-phosphate + CoA + H+ | cytoplasm | 2.3.1.157 | 1029822.3.36_5_4.peg | -
glutamine synthetase (uaaAgld) | ATP + Ammonium + Undecaprenyl-diphospho-N-acetylmuramoyl-(N-acetylglucosamine)-L-alanyl-D-glutamyl-L-lysyl-D-alanyl-D-alanine => ADP + H+ + phosphate + Undecaprenyl-diphospho-N-acetylmuramoyl-(N-acetylglucosamine)-L-alanyl-D-glutaminyl-L-lysyl-D-alanyl-D-alanine | cytoplasm | 6.3.1.2 | NIAS840_RS05140 | -
Hexadecanoyl(palmitoyl)-glycerol-3-phosphate O-acyltransferase | Glycerol 3-phosphate + fa6coa,Iso-C16:0 CoA Isohexadecanoyl-CoA <=> 1-hexadecanoyl-sn-glycerol 3-phosphate + CoA | cytoplasm | - | WP_003706282.1 or (NIAS840_RS06595 and NIAS840_RS05465) | -
phosphoglucosamine mutase | D-Glucosamine 1-phosphate <=> D-Glucosamine 6-phosphate | cytoplasm | 5.4.2.10 | 1029822.3.1502_3.peg or 1029822.3.1534_3.peg | -
Stearoyl-glycerol-3-phosphate O-acyltransferase | Glycerol 3-phosphate + Stearoyl-CoA (n-C18:0CoA) => 1-octadecanoyl-sn-glycerol 3-phosphate + CoA | cytoplasm | - | WP_003706282.1 or (NIAS840_RS05465 and NIAS840_RS06595) | -
Tetradecanoyl-CoA(myristoyl)-glycerol-3-phosphate O-acyltransferase | Glycerol 3-phosphate + Tetradecanoyl-CoA (n-C14:0CoA) <=> 1-tetradecanoyl-sn-glycerol 3-phosphate + CoA | cytoplasm | - | WP_003706282.1 or (NIAS840_RS06595 and NIAS840_RS05465) | -
DTDP-4-Dehydrorhamnose 3, 5-Epimerase | dTDP-4-dehydro-6-deoxy-alpha-D-glucose(2-) => dTDP-4-dehydro-6-deoxy-L-mannose(2-) | cytoplasm | 5.1.3.13 | NIAS840_RS02805 or WP_003705476.1 | -
Myristoyl-lipoteichoic acid synthesis n=24 unlinked D-alanine substituted | 24 D-alanine + 24 ATP + Myristoyllipoteichoic acid (n=24), linked, unsubstituted => 24 AMP + 24 H2O + Myristoyllipoteichoic acid (n=24), linked, D-alanine substituted + 24 Diphosphate | cytoplasm | - | NIAS840_RS06690 | -
Palmitoyl-lipoteichoic acid synthesis n=24 unlinked D-alanine substituted | 24 D-alanine + 24 ATP + Palmitoyllipoteichoic acid (n=24), linked, unsubstituted => 24 AMP + 24 H2O + Palmitoyllipoteichoic acid (n=24), linked, D-alanine substituted + 24 Diphosphate | cytoplasm | - | NIAS840_RS06690 | -
Stearoyl-lipoteichoic acid synthesis n=24 unlinked D-alanine substituted | 24 D-alanine + 24 ATP + Stearoyllipoteichoic acid (n=24), linked, unsubstituted => 24 AMP + 24 H2O + 24 Diphosphate + Stearoyllipoteichoic acid (n=24), linked, D-alanine substituted | cytoplasm | - | NIAS840_RS06690 | -
Anteisopentadecanoyl-lipoteichoic acid synthesis n=24 unlinked D-alanine substituted | Anteisopentadecanoyllipoteichoic acid (n=24), linked, unsubstituted + 24 D-alanine + 24 ATP => Anteisopentadecanoyllipoteichoic acid (n=24), linked, D-alanine substituted + 24 AMP + 24 H2O + 24 Diphosphate | cytoplasm | - | NIAS840_RS06690 | -
Anteisoheptadecanoyl-lipoteichoic acid synthesis n=24 unlinked D-alanine substituted | Anteisoheptadecanoyllipoteichoic acid (n=24), linked, unsubstituted + 24 D-alanine + 24 ATP => Anteisoheptadecanoyllipoteichoic acid (n=24), linked, D-alanine substituted + 24 AMP + 24 H2O + 24 Diphosphate | cytoplasm | - | NIAS840_RS06690 | -
Isotetradecanoyl-lipoteichoic acid synthesis n=24 unlinked D-alanine substituted | 24 D-alanine + 24 ATP + Isotetradecanoyllipoteichoic acid (n=24), linked, unsubstituted => 24 AMP + 24 H2O + Isotetradecanoyllipoteichoic acid (n=24), linked, D-alanine substituted + 24 Diphosphate | cytoplasm | - | NIAS840_RS06690 | -
Isopentadecanoyl-lipoteichoic acid synthesis n=24 unlinked D-alanine substituted | 24 D-alanine + 24 ATP + Isopentadecanoyllipoteichoic acid (n=24), linked, unsubstituted => 24 AMP + 24 H2O + Isopentadecanoyllipoteichoic acid (n=24), linked, D-alanine substituted + 24 Diphosphate | cytoplasm | - | NIAS840_RS06690 | -
Isohexadecanoyl-lipoteichoic acid synthesis n=24 unlinked D-alanine substituted | 24 D-alanine + 24 ATP + Isohexadecanoyllipoteichoic acid (n=24), linked, unsubstituted => 24 AMP + 24 H2O + Isohexadecanoyllipoteichoic acid (n=24), linked, D-alanine substituted + 24 Diphosphate | cytoplasm | - | NIAS840_RS06690 | -
Isoheptadecanoyl-lipoteichoic acid synthesis n=24 unlinked D-alanine substituted | 24 D-alanine + 24 ATP + Isoheptadecanoyllipoteichoic acid (n=24), linked, unsubstituted => 24 AMP + 24 H2O + Isoheptadecanoyllipoteichoic acid (n=24), linked, D-alanine substituted + 24 Diphosphate | cytoplasm | - | NIAS840_RS06690 | -
myristoyl-lipoteichoic acid synthesis (n=24), linked, N-acetylglucosamine substituted | Myristoyllipoteichoic acid (n=24), linked, unsubstituted + 24 UDP-N-acetyl-alpha-D-glucosamine(2-) <=> 24 H+ + Myristoyllipoteichoic acid (n=24), linked, N-acetyl-D-glucosamine + 24 UDP | cytoplasm | 2.7.8.- | NIAS840_RS07835 | -
palmitoyl-lipoteichoic acid synthesis (n=24), linked, N-acetylglucosamine substituted | Palmitoyllipoteichoic acid (n=24), linked, unsubstituted + 24 UDP-N-acetyl-alpha-D-glucosamine(2-) <=> 24 H+ + Palmitoyllipoteichoic acid (n=24), linked, N-acetyl-D-glucosamine + 24 UDP | cytoplasm | 2.7.8.- | NIAS840_RS07835 | -
stearoyl-lipoteichoic acid synthesis (n=24), linked, N-acetylglucosamine substituted | Stearoyllipoteichoic acid (n=24), linked, unsubstituted + 24 UDP-N-acetyl-alpha-D-glucosamine(2-) <=> 24 H+ + Stearoyllipoteichoic acid (n=24), linked, N-acetyl-D-glucosamine + 24 UDP | cytoplasm | 2.7.8.- | NIAS840_RS07835 | -
anteisopentadecanoyl-lipoteichoic acid synthesis (n=24), linked, N-acetylglucosamine substituted | Anteisopentadecanoyllipoteichoic acid (n=24), linked, unsubstituted + 24 UDP-N-acetyl-alpha-D-glucosamine(2-) <=> Anteisopentadecanoyllipoteichoic acid (n=24), linked, N-acetyl-D-glucosamine + 24 H+ + 24 UDP | cytoplasm | 2.7.8.- | NIAS840_RS07835 | -
anteisoheptadecanoyl-lipoteichoic acid synthesis (n=24), linked, N-acetylglucosamine substituted | Anteisoheptadecanoyllipoteichoic acid (n=24), linked, unsubstituted + 24 UDP-N-acetyl-alpha-D-glucosamine(2-) <=> Anteisoheptadecanoyllipoteichoic acid (n=24), linked, N-acetyl-D-glucosamine + 24 H+ + 24 UDP | cytoplasm | 2.7.8.- | NIAS840_RS07835 | -
isotetradecanoyl-lipoteichoic acid synthesis (n=24), linked, N-acetylglucosamine substituted | Isotetradecanoyllipoteichoic acid (n=24), linked, unsubstituted + 24 UDP-N-acetyl-alpha-D-glucosamine(2-) <=> 24 H+ + Isotetradecanoyllipoteichoic acid (n=24), linked, N-acetyl-D-glucosamine + 24 UDP | cytoplasm | 2.7.8.- | NIAS840_RS07835 | -
isopentadecanoyl-lipoteichoic acid synthesis (n=24), linked, N-acetylglucosamine substituted | Isopentadecanoyllipoteichoic acid (n=24), linked, unsubstituted + 24 UDP-N-acetyl-alpha-D-glucosamine(2-) <=> 24 H+ + Isopentadecanoyllipoteichoic acid (n=24), linked, N-acetyl-D-glucosamine + 24 UDP | cytoplasm | 2.7.8.- | NIAS840_RS07835 | -
isohexadecanoyl-lipoteichoic acid synthesis (n=24), linked, N-acetylglucosamine substituted | Isohexadecanoyllipoteichoic acid (n=24), linked, unsubstituted + 24 UDP-N-acetyl-alpha-D-glucosamine(2-) <=> 24 H+ + Isohexadecanoyllipoteichoic acid (n=24), linked, N-acetyl-D-glucosamine + 24 UDP | cytoplasm | 2.7.8.- | NIAS840_RS07835 | -
isoheptadecanoyl-lipoteichoic acid synthesis (n=24), linked, N-acetylglucosamine substituted | Isoheptadecanoyllipoteichoic acid (n=24), linked, unsubstituted + 24 UDP-N-acetyl-alpha-D-glucosamine(2-) <=> 24 H+ + Isoheptadecanoyllipoteichoic acid (n=24), linked, N-acetyl-D-glucosamine + 24 UDP | cytoplasm | 2.7.8.- | NIAS840_RS07835 | -
UDP-N-acetylenolpyruvoylglucosamine reductase | H+ + NADPH + UDP-N-acetyl-3-O-(1-carboxyvinyl)-D-glucosamine => NADP+ + UDP-N-acetylmuramate | cytoplasm | 1.1.1.158 | WP_003706570.1 or NIAS840_RS08045 | -
UDP-N-acetylmuramoyl-L-alanine synthetase | L-alanine + ATP + UDP-N-acetylmuramate => ADP + H+ + phosphate + UDP-N-acetylmuramoyl-L-alanine | cytoplasm | 6.3.2.8 | NIAS840_RS04790 | -
UDP-N-acetylmuramoyl-L-alanyl-D-glutamate synthetase | ATP + D-Glutamate + UDP-N-acetylmuramoyl-L-alanine => ADP + H+ + phosphate + UDP-N-acetylmuramoyl-L-alanyl-D-glutamate | cytoplasm | 6.3.2.9 | WP_003706449.1 or NIAS840_RS07230 | -
UDP-N-acetylmuramoyl-L-alanyl-D-glutamate:L-lysine ligase | ATP + L-lysine + UDP-N-acetylmuramoyl-L-alanyl-D-glutamate <=> ADP + H+ + phosphate + UDP-N-acetylmuramoyl-L-alanyl-alpha-D-glutamyl-L-lysine | cytoplasm | - | NIAS840_RS05095 or PTA89_RS03090 | -
UDP-N-acetylmuramoyl-L-alanyl-D-glutamyl-meso-2,6-diaminopimelate synthetase | meso-2,6-Diaminoheptanedioate + ATP + UDP-N-acetylmuramoyl-L-alanyl-D-glutamate => ADP + H+ + phosphate + UDP-N-acetylmuramoyl-L-alanyl-D-gamma-glutamyl-meso-2,6-diaminopimelate | cytoplasm | 6.3.2.13 | - | -
UDP-N-acetylmuramoyl-L-alanyl-D-glutamyl-meso-2,6-diaminopimeloyl-D-alanyl-D-alanine synthetase | D-Alanyl-D-alanine + ATP + UDP-N-acetylmuramoyl-L-alanyl-D-gamma-glutamyl-meso-2,6-diaminopimelate => ADP + H+ + phosphate + UDP-N-acetylmuramoyl-L-alanyl-D-glutamyl-meso-2,6-diaminopimeloyl-D-alanyl-D-alanine | cytoplasm | 6.3.2.15 | - | -
Undecaprenyl diphosphate synthase | Farnesyl diphosphate + 8 Isopentenyl diphosphate => 8 Diphosphate + Undecaprenyl diphosphate | cytoplasm | 2.5.1.31 | NIAS840_RS05165 | -

Subsystem: Cell wall biosynthesis